ROS Detoxification in Bacteroides thetaiotaomicron VPI-5482
Subsystem of BTH_iAH991_w_gprs_copy (wbryant/incognito), a genome-scale metabolic model of Bacteroides thetaiotaomicron VPI-5482. It holds 3 reactions and 3 genes.
The model file names no subsystems; reactions are grouped by the subsystem or pathway that their identifiers have in BiGG, VMH, KEGG or MetaCyc, so a group may be only a fragment of its pathway.

1. catalase, EC 1.11.1.21, 1.11.1.6
   2 Hydrogen peroxide -> 2 H2O + O2  (cytoplasm)
   Genes: BT_1971

2. Cytochrome c peroxidase, EC 1.11.1.5
   2 H+ + Hydrogen peroxide + 2 Ferrocytochrome c-553 -> 2 H2O + 2 Ferricytochrome c-553  (cytoplasm)
   Genes: BT_1606

3. superoxide dismutase, EC 1.15.1.1
   2 H+ + 2 Superoxide anion -> O2 + Hydrogen peroxide  (cytoplasm)
   Genes: BT_0655